AGORA2 Clostridium perfringens E str JGS1987: Ascorbate and aldarate metabolism
Organism: Clostridium perfringens E str JGS1987
3 reactions and 2 genes.

1. L-ascorbate 6-phosphate lactonase, EC 3.1.1.-
   L-ascorbate-6-phosphate + H2O -> 3-keto-L-gulonate-6-phosphate + H+  (cytosol)
   Genes: AC3_RS02040

2. glucarate dehydratase, EC 4.2.1.40
   D-glucarate(2-) -> 5-Dehydro-4-deoxy-D-glucarate + H2O  (cytosol)
   Genes: WP_003448568.1

3. D-glucarate hydro-lyase, EC 4.2.1.40
   D-glucarate(2-) -> 2-Dehydro-3-deoxy-D-glucarate + H2O  (cytosol)
   Genes: WP_003448568.1

Genes: AC3_RS02040, WP_003448568.1